One subsystem of AGORA2 Bacillus cereus HuB1 1, a genome-scale metabolic model of Bacillus cereus HuB1 1, version 2.01: 9 reactions and 22 genes.

- 3-hydroxypropanoyl-CoA(4-) + H2O => 3-hydroxypropionate + CoA + H+ in the cytosol. 3-Hydroxyisobutyryl-Coenzyme A Hydrolase (EC 3.1.2.4), encoded by WP_000139780.1 or IGE_RS16885. MetaNetX MNXR160.
- 4-Aminobutanal + H2O + NAD+ => 4-Aminobutanoate + 2 H+ + NADH in the cytosol. Aminobutyraldehyde Dehydrogenase (EC 1.2.1.-, 1.2.1.19, 1.2.1.3), encoded by (WP_000028384.1 or IGE_RS21525 or WP_000716481.1 or IGE_RS10815) or (WP_000414846.1 or WP_000591711.1 or IGE_RS16555 or IGE_RS09630). Rhea 19108; KEGG R02549; MetaNetX MNXR95191.
- 4-Aminobutanal + H2O + NADP+ <=> 4-Aminobutanoate + 2 H+ + NADPH in the cytosol. 4-Aminobutyraldehyde:nad[c]+ oxidoreductase (EC 1.2.1.3), encoded by WP_000716481.1 or IGE_RS10815 or IGE_RS21525 or WP_000028384.1. MetaNetX MNXR14923.
- L-aspartate + H+ => beta-alanine + CO2 in the cytosol. Aspartate 1-Decarboxylase (EC 4.1.1.11, 4.1.1.15), encoded by 1053207.3.4135.peg. Rhea 19500; KEGG R00489; MetaNetX MNXR96077.
- beta-alanine + Pyruvate <=> L-alanine + 3-oxopropanoate in the cytosol. B-alanine-pyruvate aminotransferase (EC 2.6.1.18), encoded by WP_000648384.1 or WP_000312915.1. MetaNetX MNXR738.
- beta-Alanopine + H2O + NAD+ <=> beta-alanine + H+ + NADH + Pyruvate in the cytosol. N-(D-1-carboxyethyl)-beta-alanine:NAD+ oxidoreductase(beta-alanine-forming), encoded by IGE_RS17385 or WP_000637207.1 or IGE_RS24530.
- H2O + N-Acetyl-beta-alanine <=> Acetate + beta-alanine in the cytosol. N-Acetyl-beta-alanine amidohydrolase, encoded by IGE_RS08350 or WP_002094130.1.
- beta-Alanyl-CoA <=> H+ + Ammonium + acryloyl-CoA(4-) in the cytosol. beta-Alanyl-CoA cmmonia-lyase, encoded by WP_000813967.1 or IGE_RS10840 or IGE_RS05575 or WP_000041261.1.
- beta-Aminopropion aldehyde + H2O + NAD+ => beta-alanine + 2 H+ + NADH in the cytosol. Beta-Aminopropion Aldehyde:NAD+ Oxidoreductase, encoded by IGE_RS21525 or IGE_RS10815 or WP_000716481.1 or WP_000028384.1. MetaNetX MNXR95891.

Subsystem: Beta-alanine metabolism